Fatty Acid Metabolism in an organism or community that the file does not name
Subsystem of GCF_009874195.1 (pascalaldo/bigg_models_data), a genome-scale metabolic model of an organism or community that the file does not name. It holds 4 reactions and 1 gene.
The model file names no subsystems; reactions are grouped by the subsystem or pathway that their identifiers have in BiGG, VMH, KEGG or MetaCyc, so a group may be only a fragment of its pathway.

1. 2 4 dienoyl CoA reductase
   2 trans 4 cis decadienoyl CoA + H+ + Nicotinamide adenine dinucleotide phosphate - reduced → Trans-Dec-2-enoyl-CoA + Nicotinamide adenine dinucleotide phosphate  (cytosol)
   Genes: CLOINNGCF_009874195_09205

2. Fatty acid oxidation (tetradecanoate)
   ATP + 7 Coenzyme A + 6 Flavin adenine dinucleotide oxidized + 6 H2O + 6 Nicotinamide adenine dinucleotide + Tetradecanoate (n-C14:0) → 7 Acetyl-CoA + AMP + 6 Flavin adenine dinucleotide reduced + 6 H+ + 6 Nicotinamide adenine dinucleotide - reduced + Diphosphate  (cytosol)
   MetaNetX MNXR99245

3. Fatty acid synthase  n C160, EC 2.3.1.85
   3 H+ + Malonyl CoA + 2 Nicotinamide adenine dinucleotide phosphate - reduced + Tetradecanoate (n-C14:0) → CO2 + Coenzyme A + H2O + Hexadecanoate (n-C16:0) + 2 Nicotinamide adenine dinucleotide phosphate  (cytosol)
   MetaNetX MNXR99396

4. Fatty acid synthase  n C181
   4 H+ + Hexadecanoate (n-C16:0) + Malonyl CoA + 3 Nicotinamide adenine dinucleotide phosphate - reduced + O2 → CO2 + Coenzyme A + 3 H2O + 3 Nicotinamide adenine dinucleotide phosphate + Octadecenoate (n-C18:1)  (cytosol)
   MetaNetX MNXR99406